One subsystem of Penicillium nalgiovense (RamanLab/Metabolic-Modelling-of-the-ISS-Microbiome), a genome-scale metabolic model of Penicillium nalgiovense: 7 reactions and 6 genes.
The model file names no subsystems; reactions are grouped by the subsystem or pathway that their identifiers have in BiGG, VMH, KEGG or MetaCyc, so a group may be only a fragment of its pathway.

- 5-10-Methylenetetrahydrofolate + NADPH -> 5-Methyltetrahydrofolate + NADP in the m0. 5-methyltetrahydrofolate:NADP+ oxidoreductase (EC 1.5.1.20), encoded by PENNAL_c0024G06263 and PENNAL_c0037G02657. Rhea 19820; KEGG R01224; MetaNetX MNXR101752, MNXR141868.
- 5-10-Methylenetetrahydrofolate + NADP -> 5-10-Methenyltetrahydrofolate + NADPH in the m0. 5,10-methylenetetrahydrofolate:NADP+ oxidoreductase (EC 1.5.1.5), encoded by PENNAL_c0011G08550. Rhea 22815; KEGG R01220; MetaNetX MNXR101749, MNXR141865.
- 5-10-Methylenetetrahydrofolate + NAD -> 5-10-Methenyltetrahydrofolate + NADH in the cytosol. 5,10-methylenetetrahydrofolate:NAD+ oxidoreductase (EC 1.5.1.15), encoded by PENNAL_c0010G11850. Rhea 22895; KEGG R01218; MetaNetX MNXR141864, MNXR101750.
- Dihydrofolate + NADPH <-> NADP + Tetrahydrofolate in the m0. 5,6,7,8-Tetrahydrofolate:NADP+ oxidoreductase (EC 1.5.1.3), encoded by PENNAL_c0005G10871 and PENNAL_c0011G09809. Rhea 15011, 15012; KEGG R00939; MetaNetX MNXR139012.
- ATP + Formate + Tetrahydrofolate -> ADP + 10-Formyltetrahydrofolate + Phosphate in the m0. Formate:tetrahydrofolate ligase (ADP-forming) (EC 6.3.4.3), encoded by PENNAL_c0011G08550. KEGG R00943; MetaNetX MNXR139016.
- 10-Formyltetrahydrofolate -> H2O + 5-10-Methenyltetrahydrofolate in the m0. 5,10-Methenyltetrahydrofolate 5-hydrolase (decyclizing) (EC 3.5.4.9), encoded by PENNAL_c0011G08550. Rhea 23703; KEGG R01655; MetaNetX MNXR101748.
- 2 H+ + Folate + 2 NADH -> Tetrahydrofolate + 2 NAD in the cytosol. 5,6,7,8-Tetrahydrofolate:NAD+ oxidoreductase (EC 1.5.1.3), no gene assigned. KEGG R00937; MetaNetX MNXR139011.

Subsystem: One carbon pool by folate